Citrate cycle (TCA cycle) - Sphingopyxis sp. PAMC25046
KEGG pathway sphx00020
Organism: Sphingopyxis sp. PAMC25046 (Prokaryotes > Bacteria > Alphaproteobacteria > Sphingopyxis)
Derived from the reference map by orthology, which does not show that the pathway is active here.
Only part of this genome's gene assignments is listed here.
Class: Metabolism > Carbohydrate metabolism

[Citrate cycle (TCA cycle, Krebs cycle) (module M00009, complete in this genome)]
1. Acetyl-CoA + Oxaloacetate <=> Citrate. Citrate + CoA <=> Acetyl-CoA + H2O + Oxaloacetate (R00351, EC 2.3.3.1). Catalysed by citrate synthase: E5675_12560.
2. Citrate <=> Isocitrate. Citrate <=> cis-Aconitate + H2O (R01325, EC 4.2.1.3). Catalysed by aconitate hydratase A / 2-methylisocitrate dehydratase: acnA (E5675_18290). Then: Isocitrate <=> cis-Aconitate + H2O (R01900, EC 4.2.1.3). Catalysed by aconitate hydratase A / 2-methylisocitrate dehydratase: acnA. Alternatively: Citrate <=> Isocitrate (R01324, EC 4.2.1.3). Catalysed by aconitate hydratase A / 2-methylisocitrate dehydratase: acnA.
3. Isocitrate => 2-Oxoglutarate. Isocitrate + NADP+ <=> Oxalosuccinate + NADPH + H+ (R01899, EC 1.1.1.42). Catalysed by isocitrate dehydrogenase: E5675_06190. Then: Oxalosuccinate <=> 2-Oxoglutarate + CO2 (R00268, EC 1.1.1.42). Catalysed by isocitrate dehydrogenase: E5675_06190. Alternatively: Isocitrate + NADP+ <=> 2-Oxoglutarate + CO2 + NADPH + H+ (R00267, EC 1.1.1.42). Catalysed by isocitrate dehydrogenase: E5675_06190.
4. 2-Oxoglutarate + Enzyme N6-(lipoyl)lysine => [Dihydrolipoyllysine-residue succinyltransferase] S-succinyldihydrolipoyllysine. 2-Oxoglutarate + Thiamin diphosphate <=> 3-Carboxy-1-hydroxypropyl-ThPP + CO2 (R00621, EC 1.2.4.2). Catalysed by 2-oxoglutarate dehydrogenase E1 component: E5675_17340. Then: 3-Carboxy-1-hydroxypropyl-ThPP + Enzyme N6-(lipoyl)lysine <=> [Dihydrolipoyllysine-residue succinyltransferase] S-succinyldihydrolipoyllysine + Thiamin diphosphate (R03316, EC 1.2.4.2). Catalysed by 2-oxoglutarate dehydrogenase E1 component: E5675_17340. Alternatively: 2-Oxoglutarate + Enzyme N6-(lipoyl)lysine <=> [Dihydrolipoyllysine-residue succinyltransferase] S-succinyldihydrolipoyllysine + CO2 (R01700, EC 1.2.4.2). Catalysed by 2-oxoglutarate dehydrogenase E1 component: E5675_17340.
5. [Dihydrolipoyllysine-residue succinyltransferase] S-succinyldihydrolipoyllysine <=> Succinyl-CoA + Enzyme N6-(dihydrolipoyl)lysine. Succinyl-CoA + Enzyme N6-(dihydrolipoyl)lysine <=> CoA + [Dihydrolipoyllysine-residue succinyltransferase] S-succinyldihydrolipoyllysine (R02570, EC 2.3.1.61). Catalysed by 2-oxoglutarate dehydrogenase E2 component (dihydrolipoamide succinyltransferase): odhB (E5675_17335).
6. Enzyme N6-(dihydrolipoyl)lysine <=> Enzyme N6-(lipoyl)lysine. Enzyme N6-(dihydrolipoyl)lysine + NAD+ <=> Enzyme N6-(lipoyl)lysine + NADH + H+ (R07618, EC 1.8.1.4). Catalysed by dihydrolipoyl dehydrogenase: lpdA (E5675_10895), lpdA (E5675_17330).
* Alternative to steps 4-5: 2-Oxoglutarate <=> Succinyl-CoA. 2 Reduced ferredoxin + Succinyl-CoA + CO2 + 2 H+ <=> 2 Oxidized ferredoxin + 2-Oxoglutarate + CoA (R01197, EC 1.2.7.11, 1.2.7.3). Catalysed by 2-oxoglutarate/2-oxoacid ferredoxin oxidoreductase subunit alpha: E5675_10245; 2-oxoglutarate/2-oxoacid ferredoxin oxidoreductase subunit beta: E5675_10250.
7. Succinyl-CoA <=> Succinate. ATP + Succinate + CoA <=> ADP + Orthophosphate + Succinyl-CoA (R00405, EC 6.2.1.5). Catalysed by succinyl-CoA synthetase alpha subunit: sucD (E5675_17345); succinyl-CoA synthetase beta subunit: sucC (E5675_03145).
8. Succinate <=> Fumarate. Quinone + Succinate <=> Hydroquinone + Fumarate (R02164, EC 1.3.5.1). Catalysed by succinate dehydrogenase flavoprotein subunit: E5675_02460; succinate dehydrogenase iron-sulfur subunit: E5675_17375; succinate dehydrogenase cytochrome b subunit: sdhC (E5675_02450); succinate dehydrogenase membrane anchor subunit: sdhD (E5675_02455).
9. Fumarate <=> (S)-Malate. (S)-Malate <=> Fumarate + H2O (R01082, EC 4.2.1.2). Catalysed by fumarate hydratase, class I: E5675_03075; fumarate hydratase, class II: fumC (E5675_18625).
10. (S)-Malate <=> Oxaloacetate. (S)-Malate + NAD+ <=> Oxaloacetate + NADH + H+ (R00342, EC 1.1.1.37). Catalysed by malate dehydrogenase: mdh (E5675_17350).

[Pyruvate oxidation, pyruvate => acetyl-CoA (module M00307, complete in this genome)]
1. Pyruvate + Thiamin diphosphate => 2-(alpha-Hydroxyethyl)thiamine diphosphate. Pyruvate + Thiamin diphosphate <=> 2-(alpha-Hydroxyethyl)thiamine diphosphate + CO2 (R00014, EC 1.2.4.1). Catalysed by pyruvate dehydrogenase E1 component subunit alpha: pdhA (E5675_12875); pyruvate dehydrogenase E1 component subunit beta: E5675_12870.
2. 2-(alpha-Hydroxyethyl)thiamine diphosphate + Enzyme N6-(lipoyl)lysine <=> [Dihydrolipoyllysine-residue acetyltransferase] S-acetyldihydrolipoyllysine + Thiamin diphosphate (R03270, EC 1.2.4.1). Catalysed by pyruvate dehydrogenase E1 component subunit alpha: pdhA; pyruvate dehydrogenase E1 component subunit beta: E5675_12870.
3. [Dihydrolipoyllysine-residue acetyltransferase] S-acetyldihydrolipoyllysine <=> Acetyl-CoA + Enzyme N6-(dihydrolipoyl)lysine. Acetyl-CoA + Enzyme N6-(dihydrolipoyl)lysine <=> CoA + [Dihydrolipoyllysine-residue acetyltransferase] S-acetyldihydrolipoyllysine (R02569, EC 2.3.1.12). Catalysed by pyruvate dehydrogenase E2 component (dihydrolipoyllysine-residue acetyltransferase): E5675_10905.
* Alternative to steps 1-3: Pyruvate => Acetyl-CoA. Pyruvate + CoA + NAD+ <=> Acetyl-CoA + CO2 + NADH + H+ (R00209, EC 1.2.1.104). Catalysed by pyruvate dehydrogenase E1 component subunit alpha: pdhA; pyruvate dehydrogenase E1 component subunit beta: E5675_12870; dihydrolipoyl dehydrogenase: lpdA; pyruvate dehydrogenase E2 component (dihydrolipoyllysine-residue acetyltransferase): E5675_10905. Alternatively: 2 Reduced ferredoxin + Acetyl-CoA + CO2 + 2 H+ <=> 2 Oxidized ferredoxin + Pyruvate + CoA (R01196, EC 1.2.7.11). Catalysed by 2-oxoglutarate/2-oxoacid ferredoxin oxidoreductase subunit alpha: E5675_10245; 2-oxoglutarate/2-oxoacid ferredoxin oxidoreductase subunit beta: E5675_10250.
4. Enzyme N6-(dihydrolipoyl)lysine <=> Enzyme N6-(lipoyl)lysine. Reaction R07618 (lpdA), as in step 6 of module M00009.

[Further reactions]
* Oxaloacetate => Phosphoenolpyruvate. ATP + Oxaloacetate <=> ADP + Phosphoenolpyruvate + CO2 (R00341, EC 4.1.1.49). Catalysed by phosphoenolpyruvate carboxykinase (ATP): E5675_19455.

[Modules complete in this genome]
* Citrate cycle, first carbon oxidation, oxaloacetate => 2-oxoglutarate (M00010)
* Citrate cycle, second carbon oxidation, 2-oxoglutarate => oxaloacetate (M00011)
* Gluconeogenesis, oxaloacetate => fructose-6P (M00003)
* Citrate cycle (TCA cycle, Krebs cycle) (M00009)
* Pyruvate oxidation, pyruvate => acetyl-CoA (M00307)
